Purine synthesis in Clostridium perfringens E str JGS1987
Subsystem of AGORA2 Clostridium perfringens E str JGS1987, a genome-scale metabolic model of Clostridium perfringens E str JGS1987, version 2.01. It holds 12 reactions and 14 genes.

1. adenylsuccinate lyase, EC 4.3.2.2
   N6-(1,2-Dicarboxyethyl)-AMP <=> AMP + Fumarate  (cytosol)
   Genes: (AC3_RS15795 or WP_003465733.1) or (WP_003465733.1 or AC3_RS15795)

2. adenylosuccinate lyase, EC 4.3.2.2
   (S)-2-[5-Amino-1-(5-phospho-D-ribosyl)imidazole-4-carboxamido]succinate <=> 5-Amino-1-(5-Phospho-D-ribosyl)imidazole-4-carboxamide + Fumarate  (cytosol)
   Genes: (AC3_RS15795 or WP_003465733.1) or (WP_003465733.1 or AC3_RS15795)

3. Phosphoribosylaminoimidazolecarboxamide Formyltransferase, EC 2.1.2.3
   10-Formyltetrahydrofolate + 5-Amino-1-(5-Phospho-D-ribosyl)imidazole-4-carboxamide <=> 5-Formamido-1-(5-phospho-D-ribosyl)imidazole-4-carboxamide + 5,6,7,8-Tetrahydrofolate  (cytosol)
   Genes: AC3_RS01900 and AC3_RS01900

4. IMP Cyclohydrolase, EC 2.1.2.3, 3.5.4.10
   H2O + IMP <=> 5-Formamido-1-(5-phospho-D-ribosyl)imidazole-4-carboxamide  (cytosol)
   Genes: AC3_RS01900 and AC3_RS01900

5. Glutamine Phosphoribosyldiphosphate Amidotransferase, EC 2.4.2.14
   L-glutamine + H2O + 5-Phospho-alpha-D-ribose 1-diphosphate => L-glutamate + Diphosphate + 5-Phospho-beta-D-ribosylamine  (cytosol)
   Genes: WP_003461637.1 or AC3_RS01915

6. phosphoribosylglycinamide synthetase, EC 6.3.4.13
   ATP + Glycine + 5-Phospho-beta-D-ribosylamine => ADP + N1-(5-Phospho-D-ribosyl)glycinamide + H+ + phosphate  (cytosol)
   Genes: AC3_RS01895 or WP_003461470.1

7. phosphoribosylglycinamide formyltransferase, irreversible, EC 2.1.2.2
   10-Formyltetrahydrofolate + N1-(5-Phospho-D-ribosyl)glycinamide => N2-Formyl-N1-(5-phospho-D-ribosyl)glycinamide + H+ + 5,6,7,8-Tetrahydrofolate  (cytosol)
   Genes: (WP_003461485.1 or AC3_RS01905) or (WP_003461485.1 or AC3_RS01905)

8. Phosphoribosylformylglycinamidine Synthase, EC 6.3.5.3
   ATP + N2-Formyl-N1-(5-phospho-D-ribosyl)glycinamide + L-glutamine + H2O => ADP + 2-(Formamido)-N1-(5-phospho-D-ribosyl)acetamidine + L-glutamate + H+ + phosphate  (cytosol)
   Genes: AC3_RS01930 and AC3_RS01930 and unknown gene

9. phosphoribosylaminoimidazole synthase, EC 6.3.3.1
   ATP + 2-(Formamido)-N1-(5-phospho-D-ribosyl)acetamidine => ADP + 5-amino-1-(5-phospho-D-ribosyl)imidazole + 2 H+ + phosphate  (cytosol)
   Genes: (WP_003461448.1 or AC3_RS01910) or (WP_003461448.1 or AC3_RS01910)

10. Phosphoribosylaminoimidazole carboxylase, EC 4.1.1.21
   5-amino-1-(5-phospho-D-ribosyl)imidazole + ATP + Bicarbonate => 5-amino-1-(5-phospho-D-ribosyl)imidazole-4-carboxylate + ADP + H+ + phosphate  (cytosol)
   Genes: AC3_RS01925 and unknown gene

11. Phosphoribosylaminoimidazolesuccinocarboxamide Synthase, EC 1.3.99.3
   5-amino-1-(5-phospho-D-ribosyl)imidazole-4-carboxylate + L-aspartate + ATP <=> (S)-2-[5-Amino-1-(5-phospho-D-ribosyl)imidazole-4-carboxamido]succinate + ADP + H+ + phosphate  (cytosol)

12. phosphoribosylaminoimidazolesuccinocarboxamide synthase, EC 6.3.2.6
   5-amino-1-(5-phospho-D-ribosyl)imidazole-4-carboxylate + L-aspartate + ATP => (S)-2-[5-Amino-1-(5-phospho-D-ribosyl)imidazole-4-carboxamido]succinate + ADP + H+ + phosphate  (cytosol)
   Genes: AC3_RS01920 or (AC3_RS01910 or WP_003461448.1)